One subsystem of AGORA2 Enterococcus faecalis B1678, a genome-scale metabolic model of Enterococcus faecalis B1678, version 2.01: 4 reactions and 5 genes.

reaction | equation | compartment | EC | gene rule | PMID
Dimethylallyltranstransferase | Dimethylallyl diphosphate + Isopentenyl diphosphate → Geranyl diphosphate + Diphosphate | cytosol | 2.5.1.1 | Enterococcus_faecalis_B1678__.RAST.CDS.1567 and unknown genes | -
Geranyltranstransferase | Geranyl diphosphate + Isopentenyl diphosphate → Farnesyl diphosphate + Diphosphate | cytosol | 2.5.1.10 | unknown genes and Enterococcus_faecalis_B1678__.RAST.CDS.1567 | -
Farnesyltranstransferase | Farnesyl diphosphate + Isopentenyl diphosphate → 2-trans,6-trans,10-trans-geranylgeranyl diphosphate(3-) + Diphosphate | cytosol | 2.5.1.29 | (Enterococcus_faecalis_B1678__.RAST.CDS.669 or Enterococcus_faecalis_B1678__.RAST.CDS.2608) or Enterococcus_faecalis_B1678__.RAST.CDS.668 | -
Farnesyltranstransferase (Trans, Trans, Cis-Geranylgeranyl Diphosphate-Generating) | Farnesyl diphosphate + Isopentenyl diphosphate → Diphosphate + trans,trans,cis-Geranylgeranyl diphosphate | cytosol | 2.5.1.- | Enterococcus_faecalis_B1678__.RAST.CDS.2976 | -

Subsystem: Cholesterol metabolism